One subsystem of miBC2022_Anaerocaecibacter_muris_CLA_AA_M11-draft (thh32/MiMiC2), a genome-scale metabolic model of an organism or community that the file does not name: 3 reactions and 3 genes.

- H+ + Oxaloacetate => CO2 + Pyruvate in the cytosol. oxaloacetate carboxy-lyase (pyruvate-forming) (EC 4.1.1.112, 4.1.1.3, 7.2.4.2), encoded by (NODE_5_length_175385_cov_428.275281_88364_89743 and NODE_5_length_175385_cov_428.275281_87176_88303) or NODE_2_length_399085_cov_448.486211_350405_351586.
- (2R)-2-hydroxy-4-oxopentanedioate <=> Pyruvate + Glyoxalate in the cytosol. D-4-Hydroxy-2-oxoglutarate glyoxylate-lyase (EC 4.1.1.112, 4.1.1.3, 7.2.4.2), encoded by NODE_5_length_175385_cov_428.275281_88364_89743 and NODE_5_length_175385_cov_428.275281_87176_88303.
- H+ + Methyloxaloacetate => CO2 + 2-Oxobutyrate in the cytosol. methyloxaloacetate carboxy-lyase (2-oxobutanoate-forming) (EC 4.1.1.112, 4.1.1.3, 7.2.4.2), encoded by NODE_5_length_175385_cov_428.275281_88364_89743 and NODE_5_length_175385_cov_428.275281_87176_88303.

Subsystem: methylgallate degradation